One subsystem of AGORA 1.03 Campylobacter hominis ATCC BAA-381, a genome-scale metabolic model of Campylobacter hominis ATCC BAA-381: 6 reactions and 1 gene.

reaction | equation | compartment | EC | gene rule | PMID
Formate Dehydrogenase | Formate + Nicotinamide adenine dinucleotide -> carbon dioxide + Nicotinamide adenine dinucleotide - reduced | cytosol | 1.2.1.2 | - | -
Glycolaldehyde Dehydrogenase | glycolaldehyde + Water + Nicotinamide adenine dinucleotide -> glycolate + 2 proton + Nicotinamide adenine dinucleotide - reduced | cytosol | 1.2.1.21 | - | -
Glycolate dehydrogenase (NAD) | glycolate + Nicotinamide adenine dinucleotide <-> glyoxylate + proton + Nicotinamide adenine dinucleotide - reduced | cytosol | - | - | -
glyoxalate carboligase | 2 glyoxylate + proton -> 2-Hydroxy-3-oxopropanoate + carbon dioxide | cytosol | 4.1.1.47 | - | -
tartronate semialdehyde reductase | 2-Hydroxy-3-oxopropanoate + proton + Nicotinamide adenine dinucleotide - reduced <-> D-glycerate + Nicotinamide adenine dinucleotide | cytosol | 1.1.1, 1.1.1.60 | - | -
Phosphoglycolate Phosphatase | 2-phosphonatoglycolate(3-) + Water -> glycolate + hydrogenphosphate | cytosol | 3.1.3.18 | 6666666.58932.peg.1573 | -

Subsystem: Glyoxylate and dicarboxylate metabolism